Biosynthesis of unsaturated fatty acids in Saccharomyces cerevisiae S288C
Subsystem of Model Exported from COBRA Toolbox (hongzhonglu/yeast_GEM_multi_omics_analysis), a genome-scale metabolic model of Saccharomyces cerevisiae S288C. It holds 21 reactions and 7 genes.

reaction | equation | compartment | EC | gene rule | PMID
r_2151: enoyl-ACP reductase (butanoyl-ACP) | H+ + NADPH + trans-but-2-enoyl-ACP → NADP(+) + butanoyl-ACP | cytoplasm | - | ETR1 | -
r_2152: enoyl-ACP reductase (hexanoyl-ACP) | H+ + NADPH + trans-hex-2-enoyl-ACP → NADP(+) + hexanoyl-ACP | cytoplasm | - | ETR1 | -
r_2153: enoyl-ACP reductase (octanoyl-ACP) | H+ + NADPH + trans-oct-2-enoyl-ACP → NADP(+) + octanoyl-ACP | cytoplasm | - | ETR1 | -
r_2154: elongase I (3-oxotetradecanoyl-CoA) | lauroyl-CoA + malonyl-CoA + H+ → carbon dioxide + coenzyme A + 3-oxotetradecanoyl-CoA | cytoplasm | - | ELO1 | -
r_2161: B-ketoacyl-CoA reductase ((S)-3-hydroxytetradecanoyl-CoA) | H+ + 3-oxotetradecanoyl-CoA + NADPH → NADP(+) + (S)-3-hydroxytetradecanoyl-CoA | cytoplasm | - | IFA38 | -
r_2155: elongase I (3-oxopalmitoyl-CoA) | malonyl-CoA + H+ + myristoyl-CoA → carbon dioxide + coenzyme A + 3-oxopalmitoyl-CoA | cytoplasm | - | ELO1 | -
r_2162: B-ketoacyl-CoA reductase ((S)-3-hydroxypalmitoyl-CoA) | H+ + 3-oxopalmitoyl-CoA + NADPH → NADP(+) + (S)-3-hydroxypalmitoyl-CoA | cytoplasm | - | IFA38 | -
r_2156: elongase II (3-oxooctadecanoyl-CoA) | malonyl-CoA + H+ + palmitoyl-CoA → carbon dioxide + coenzyme A + 3-oxooctadecanoyl-CoA | cytoplasm | - | ELO2 | -
r_2163: B-ketoacyl-CoA reductase (3-hydroxyoctadecanoyl-CoA) | H+ + 3-oxooctadecanoyl-CoA + NADPH → NADP(+) + 3-hydroxyoctadecanoyl-CoA | cytoplasm | - | IFA38 | -
r_2157: elongase II or III (3-oxoicosanoyl-CoA) | malonyl-CoA + H+ + stearoyl-CoA → carbon dioxide + coenzyme A + 3-oxoicosanoyl-CoA | cytoplasm | - | ELO2 or ELO3 | -
r_2164: B-ketoacyl-CoA reductase (3-hydroxyicosanoyl-CoA) | H+ + 3-oxoicosanoyl-CoA + NADPH → NADP(+) + 3-hydroxyicosanoyl-CoA | cytoplasm | - | IFA38 | -
r_2158: elongase II or III (3-oxodocosanoyl-CoA) | malonyl-CoA + H+ + icosanoyl-CoA → carbon dioxide + coenzyme A + 3-oxodocosanoyl-CoA | cytoplasm | - | ELO2 or ELO3 | -
r_2165: B-ketoacyl-CoA reductase (3-hydroxydocosanoyl-CoA) | H+ + 3-oxodocosanoyl-CoA + NADPH → NADP(+) + 3-hydroxydocosanoyl-CoA | cytoplasm | - | IFA38 | -
r_2159: elongase II or III (3-oxotetracosanoyl-CoA) | malonyl-CoA + H+ + docosanoyl-CoA → carbon dioxide + coenzyme A + 3-oxotetracosanoyl-CoA | cytoplasm | - | ELO2 or ELO3 | -
r_2166: B-ketoacyl-CoA reductase (3-hydroxytetracosanoyl-CoA) | H+ + 3-oxotetracosanoyl-CoA + NADPH → NADP(+) + 3-hydroxytetracosanoyl-CoA | cytoplasm | - | IFA38 | -
r_2160: elongase III (3-oxohexacosanoyl-CoA) | malonyl-CoA + H+ + tetracosanoyl-CoA → carbon dioxide + coenzyme A + 3-oxohexacosanoyl-CoA | cytoplasm | - | ELO3 | -
r_2167: B-ketoacyl-CoA reductase ((S)-3-hydroxyhexacosanoyl-CoA) | H+ + 3-oxohexacosanoyl-CoA + NADPH → NADP(+) + (S)-3-hydroxyhexacosanoyl-CoA | cytoplasm | - | IFA38 | -
r_2182: palmitoyl-CoA desaturase (n-C16:0CoA -> n-C16:1CoA), ER membrane | H+ + palmitoyl-CoA + oxygen + NADH → 2 H2O + palmitoleoyl-CoA(4-) + NAD | cytoplasm | - | OLE1 | -
r_2183: stearoyl-CoA desaturase (n-C18:0CoA -> n-C18:1CoA), ER membrane | H+ + stearoyl-CoA + oxygen + NADH → 2 H2O + NAD + oleoyl-CoA | cytoplasm | - | OLE1 | -
r_2234: peroxisomal acyl-CoA thioesterase (16:1) | H2O + palmitoleoyl-CoA(4-) → coenzyme A + H+ + palmitoleate | cytoplasm | - | TES1 | -
r_4583: palmitoyl-CoA hydrolase | H2O + trans-2,cis-9-octadecadienoyl-CoA → coenzyme A + H+ + (9Z,12Z)-octadecadienoate | cytoplasm | - | - | -

Genes: ETR1, ELO1, ELO2, ELO3, IFA38, OLE1, TES1